Transport, Golgi Apparatus in Saccharomyces cerevisiae S288C
Subsystem of AL3-h (cdanielmachado/yeast_36_strains), a genome-scale metabolic model of Saccharomyces cerevisiae S288C. It holds 6 reactions and 2 genes.
The model file names no subsystems; reactions are grouped by the subsystem or pathway that their identifiers have in BiGG, VMH, KEGG or MetaCyc, so a group may be only a fragment of its pathway.

1. CO2 Golgi transport
   CO2 [cytosol] ⇌ CO2 [golgi apparatus]

2. GDP mannose antiport
   GDP-D-mannose [cytosol] + GMP [golgi apparatus] → GDP-D-mannose [golgi apparatus] + GMP [cytosol]
   Genes: VRG4 [YGL225W]

3. GDP Golgi transport via proton anitport
   GDP [golgi apparatus] + H+ [cytosol] ⇌ GDP [cytosol] + H+ [golgi apparatus]

4. Phosphatidylethanolamine Golgi transport  yeast specific
   Phosphatidylethanolamine yeast specific [cytosol] ⇌ Phosphatidylethanolamine yeast specific [golgi apparatus]

5. Phosphatidylserine Golgi transport  yeast specific
   Phosphatidylserine yeast specific [cytosol] ⇌ Phosphatidylserine yeast specific [golgi apparatus]

6. UDPgalactose transport  Golgi apparatus
   UDPgalactose [cytosol] → UDPgalactose [golgi apparatus]
   Genes: HUT1 [YPL244C]